Path2Models BMID000000142781: Dioxin degradation
Organism: Pseudanabaena sp. PCC 7367
1 reaction and 1 gene.
The model assigns no subsystems; reactions are grouped by the KEGG pathway of their KEGG reaction, so a group may be only a fragment of its pathway. Arrows are two-way because the pipeline did not curate directions.

1. R03966, EC 5.3.2.-, 5.3.2.6
   (3E)-2-oxohex-3-enedioate <-> (3E)-2-oxohex-3-enedioate  (intracellular)
   Genes: Pse7367_2399
   KEGG R03966